output (mishakula-group/BioEMMA_article): FOLATE-SYN-GS1
Organism: an organism or community that the file does not name
21 reactions and 20 genes.

1. GTP 7,8-8,9-dihydrolase, EC 3.5.4.16
   H2O + GTP => 2 H+ + Formate + 7,8-Dihydroneopterin 3'-triphosphate  (cytosol)
   Genes: BJKHBEAE_02627

2. formamidopyrimidine nucleoside triphosphate amidohydrolase, EC 3.5.4.16
   H2O + Formamidopyrimidine nucleoside triphosphate <=> H+ + Formate + 2,5-Diaminopyrimidine nucleoside triphosphate  (cytosol)
   Genes: BJKHBEAE_02627

3. 2,5-Diaminopyrimidine nucleoside triphosphate mutase, EC 3.5.4.16
   2,5-Diaminopyrimidine nucleoside triphosphate <=> 2,5-Diamino-6-(5'-triphosphoryl-3',4'-trihydroxy-2'-oxopentyl)- amino-4-oxopyrimidine  (cytosol)
   Genes: BJKHBEAE_02627

4. 2-Amino-4-hydroxy-6-(erythro-1,2,3-trihydroxypropyl) dihydropteridine triphosphate hydrolase, EC 3.5.4.16
   2,5-Diamino-6-(5'-triphosphoryl-3',4'-trihydroxy-2'-oxopentyl)- amino-4-oxopyrimidine => H2O + 7,8-Dihydroneopterin 3'-triphosphate  (cytosol)
   Genes: BJKHBEAE_02627

5. 2-Amino-4-hydroxy-6-(erythro-1,2,3-trihydroxypropyl) dihydropteridine triphosphate phosphohydrolase (alkaline optimum), EC 3.1.3.1
   3 H2O + 7,8-Dihydroneopterin 3'-triphosphate => 3 Phosphate + 2 H+ + Dihydroneopterin  (cytosol)
   Genes: BJKHBEAE_00222 or BJKHBEAE_00422 or BJKHBEAE_00796 or BJKHBEAE_01741 or BJKHBEAE_01964 or BJKHBEAE_02066 or BJKHBEAE_02450 or BJKHBEAE_03450 or BJKHBEAE_03599

6. 2-amino-4-hydroxy-6-(D-erythro-1,2,3-trihydroxypropyl)-7,8-dihydropteridine glycolaldehyde-lyase, EC 4.1.2.25
   Dihydroneopterin => Glycolaldehyde + 6-hydroxymethyl dihydropterin  (cytosol)
   Genes: BJKHBEAE_01866

7. 2-amino-4-hydroxy-6-hydroxymethyl-7,8-dihydropteridine:4-aminobenzoate 2-amino-4-hydroxydihydropteridine-6-methenyltransferase, EC 2.5.1.15
   ABEE + 6-hydroxymethyl dihydropterin => H2O + Dihydropteroate  (cytosol)
   Genes: BJKHBEAE_01980

8. 7,8-dihydropteroate:L-glutamate ligase (ADP-forming), EC 6.3.2.12
   ATP + L-Glutamate + Dihydropteroate => Phosphate + H+ + ADP + Dihydrofolate  (cytosol)
   Genes: BJKHBEAE_00989

9. 5,6,7,8-Tetrahydrofolate:NAD+ oxidoreductase, EC 1.5.1.3
   NAD + Tetrahydrofolate <=> H+ + NADH + Dihydrofolate  (cytosol)
   Genes: BJKHBEAE_00371 or BJKHBEAE_00387 or BJKHBEAE_01374 or BJKHBEAE_01542 or BJKHBEAE_02914 or BJKHBEAE_03742 or BJKHBEAE_03879

10. 5,6,7,8-Tetrahydrofolate:NADP+ oxidoreductase, EC 1.5.1.3
   NADP + Tetrahydrofolate <=> H+ + NADPH + Dihydrofolate  (cytosol)
   Genes: BJKHBEAE_00371 or BJKHBEAE_00387 or BJKHBEAE_01374 or BJKHBEAE_01542 or BJKHBEAE_02914 or BJKHBEAE_03742 or BJKHBEAE_03879

11. Dihydrofolate:NAD+ oxidoreductase, EC 1.5.1.3
   NAD + Dihydrofolate <=> H+ + NADH + Folate  (cytosol)
   Genes: BJKHBEAE_00371 or BJKHBEAE_00387 or BJKHBEAE_01374 or BJKHBEAE_01542 or BJKHBEAE_02914 or BJKHBEAE_03742 or BJKHBEAE_03879

12. Dihydrofolate:NADP+ oxidoreductase, EC 1.5.1.3
   H+ + NADPH + Folate => NADP + Dihydrofolate  (cytosol)
   Genes: BJKHBEAE_00371 or BJKHBEAE_00387 or BJKHBEAE_01374 or BJKHBEAE_01542 or BJKHBEAE_02914 or BJKHBEAE_03742 or BJKHBEAE_03879

13. 5,6,7,8-tetrahydrofolate:NADP+ oxidoreductase, EC 1.5.1.3
   2 H+ + 2 NADPH + Folate => 2 NADP + Tetrahydrofolate  (cytosol)
   Genes: BJKHBEAE_00371 or BJKHBEAE_00387 or BJKHBEAE_01374 or BJKHBEAE_01542 or BJKHBEAE_02914 or BJKHBEAE_03742 or BJKHBEAE_03879

14. 5,6,7,8-Tetrahydrofolate:NAD+ oxidoreductase, EC 1.5.1.3
   2 H+ + 2 NADH + Folate => 2 NAD + Tetrahydrofolate  (cytosol)
   Genes: BJKHBEAE_00371 or BJKHBEAE_00387 or BJKHBEAE_01374 or BJKHBEAE_01542 or BJKHBEAE_02914 or BJKHBEAE_03742 or BJKHBEAE_03879

15. GTP 8,9-hydrolase, EC 3.5.4.16
   H2O + GTP => H+ + Formamidopyrimidine nucleoside triphosphate  (cytosol)
   Genes: BJKHBEAE_02627

16. Glycerone phosphate phosphohydrolase (alkaline optimum), EC 3.1.3.1
   H2O + Glycerone-phosphate => Phosphate + Glycerone  (cytosol)
   Genes: BJKHBEAE_00222 or BJKHBEAE_00422 or BJKHBEAE_00796 or BJKHBEAE_01741 or BJKHBEAE_01964 or BJKHBEAE_02066 or BJKHBEAE_02450 or BJKHBEAE_03450 or BJKHBEAE_03599

17. 10-Formyltetrahydrofolate:L-glutamate ligase (ADP-forming), EC 6.3.2.12
   ATP + L-Glutamate + 10-Formyltetrahydrofolate => Phosphate + H+ + ADP + 10-Formyl-THF-L-glutamate  (cytosol)
   Genes: BJKHBEAE_00989

18. thiamin monophosphate phosphohydrolase, EC 3.1.3.1
   H2O + Thiamine phosphate => Phosphate + Thiamin  (cytosol)
   Genes: BJKHBEAE_00222 or BJKHBEAE_00422 or BJKHBEAE_00796 or BJKHBEAE_01741 or BJKHBEAE_01964 or BJKHBEAE_02066 or BJKHBEAE_02450 or BJKHBEAE_03450 or BJKHBEAE_03599

19. 4-Nitrophenyl phosphate phosphohydrolase, EC 3.1.3.1
   H2O + 4-Nitrophenyl phosphate => Phosphate + PNP  (cytosol)
   Genes: BJKHBEAE_00222 or BJKHBEAE_00422 or BJKHBEAE_00796 or BJKHBEAE_01741 or BJKHBEAE_01964 or BJKHBEAE_02066 or BJKHBEAE_02450 or BJKHBEAE_03450 or BJKHBEAE_03599

20. 2-amino-4-hydroxy-6-hydroxymethyl-7,8-dihydropteridine-diphosphate:4-aminobenzoate 2-amino-4-hydroxydihydropteridine-6-methenyltransferase, EC 2.5.1.15
   ABEE + 2-Amino-4-hydroxy-6-hydroxymethyl-7-8-dihydropteridinediphosphate => PPi + H+ + Dihydropteroate  (cytosol)
   Genes: BJKHBEAE_01980

21. alkaline phosphatase, EC 3.1.3.1
   H2O + ethylphosphate => Phosphate + Ethanol  (cytosol)
   Genes: BJKHBEAE_00222 or BJKHBEAE_00422 or BJKHBEAE_00796 or BJKHBEAE_01741 or BJKHBEAE_01964 or BJKHBEAE_02066 or BJKHBEAE_02450 or BJKHBEAE_03450 or BJKHBEAE_03599

Genes: BJKHBEAE_02627, BJKHBEAE_00371, BJKHBEAE_00387, BJKHBEAE_01374, BJKHBEAE_01542, BJKHBEAE_02914, BJKHBEAE_03742, BJKHBEAE_03879, BJKHBEAE_00222, BJKHBEAE_00422, BJKHBEAE_00796, BJKHBEAE_01741, BJKHBEAE_01964, BJKHBEAE_02066, BJKHBEAE_02450, BJKHBEAE_03450, BJKHBEAE_03599, BJKHBEAE_00989, BJKHBEAE_01980, BJKHBEAE_01866